Pyrimidine synthesis in Lactobacillus fermentum CECT 5716
Subsystem of AGORA2 Lactobacillus fermentum CECT 5716, a genome-scale metabolic model of Lactobacillus fermentum CECT 5716, version 2.01. It holds 22 reactions and 25 genes.
Reactions are grouped by the subsystem they have in other AGORA2 strains.

- 2 ATP + L-glutamine + Water + Bicarbonate -> 2 ADP + Carbamoyl phosphate + L-glutamate + 2 proton + hydrogenphosphate in the cytoplasm. Carbamoyl-Phosphate Synthase (Glutamine-Hydrolysing) (EC 6.3.5.5), encoded by 712938.3.1412_1.peg or 712938.3.1413_1.peg or 712938.3.1414_1.peg or 712938.3.1415_4.peg or 712938.3.1416_4.peg or 712938.3.1475_1.peg or 712938.3.1476_1.peg or 712938.3.1477_4.peg or 712938.3.1478_4.peg or 712938.3.817_4.peg or 712938.3.818_1.peg or 712938.3.819_1.peg.
- L-aspartate + Carbamoyl phosphate -> N-Carbamoyl-L-aspartate + proton + hydrogenphosphate in the cytoplasm. aspartate carbamoyltransferase (EC 2.1.3.2), encoded by 712938.3.1482_5.peg.
- (S)-dihydroorotate + Water <-> N-Carbamoyl-L-aspartate + proton in the cytoplasm. Dihydroorotase (EC 3.5.2.3), encoded by 712938.3.1479_6.peg or 712938.3.1480_6.peg or 712938.3.1481_6.peg.
- ATP + L-glutamine + Water + UTP -> ADP + CTP + L-glutamate + 2 proton + hydrogenphosphate in the cytoplasm. CTP Synthase (Glutamine) (EC 6.3.4.2), encoded by 712938.3.140_19.peg.
- (S)-dihydroorotate + Fumarate -> Orotate + Succinate in the cytoplasm. Fumarate dependent DHORD (EC 1.3.98.1), encoded by 712938.3.1474_9.peg.
- Orotate + 5-Phospho-alpha-D-ribose 1-diphosphate -> Orotidine 5-phosphate + Diphosphate in the cytoplasm. Orotidine-5-phosphate pyrophosphate phosphoribosyltransferase (EC 2.4.2.10), encoded by 712938.3.62_13.peg.
- proton + Orotidine 5-phosphate -> Carbon dioxide + UMP in the cytoplasm. Orotidine-5-Phosphate Decarboxylase (EC 4.1.1.23), encoded by 712938.3.59_14.peg or 712938.3.60_14.peg or 712938.3.61_14.peg.
- ATP + Uridine -> ADP + proton + UMP in the cytoplasm. Uridine Kinase (ATP:Uridine) (EC 2.7.1.213, 2.7.1.48), encoded by LC40_RS07305 or udk.
- Cytidine + dCTP -> CMP + dCDP + proton in the cytoplasm. cytidine kinase (dCTP:Cytidine) (EC 2.7.1.48), encoded by LC40_RS07305.
- Cytidine + dUTP -> CMP + dUDP + proton in the cytoplasm. cytidine kinase (dUTP:Cytidine) (EC 2.7.1.48), encoded by LC40_RS07305.
- Cytidine + dATP -> CMP + dADP + proton in the cytoplasm. cytidine kinase (dATP:Cytidine) (EC 2.7.1.48), encoded by LC40_RS07305.
- Cytidine + dGTP -> CMP + dGDP + proton in the cytoplasm. cytidine kinase (dGTP:Cytidine) (EC 2.7.1.48), encoded by LC40_RS07305.
- Cytidine + dTTP -> CMP + dTDP + proton in the cytoplasm. cytidine kinase (dTTP:Cytidine) (EC 2.7.1.48), encoded by LC40_RS07305.
- GTP + Uridine -> GDP + proton + UMP in the cytoplasm. uridine kinase (GTP:Uridine) (EC 2.7.1.48), encoded by LC40_RS07305 or udk.
- ITP(3-) + Uridine -> proton + IDP(3-) + UMP in the cytoplasm. uridine kinase (ITP:Uridine) (EC 2.7.1.48), encoded by LC40_RS07305 or udk.
- Uridine + UTP -> proton + UDP + UMP in the cytoplasm. uridine kinase (UTP:Uridine) (EC 2.7.1.48), encoded by LC40_RS07305.
- dCTP + Uridine -> dCDP + proton + UMP in the cytoplasm. uridine kinase (dCTP:Uridine) (EC 2.7.1.48), encoded by LC40_RS07305.
- dUTP + Uridine -> dUDP + proton + UMP in the cytoplasm. uridine kinase (dUTP:Uridine) (EC 2.7.1.48), encoded by LC40_RS07305.
- dATP + Uridine -> dADP + proton + UMP in the cytoplasm. uridine kinase (dATP:Uridine) (EC 2.7.1.48), encoded by LC40_RS07305.
- dGTP + Uridine -> dGDP + proton + UMP in the cytoplasm. uridine kinase (dGTP:Uridine) (EC 2.7.1.48), encoded by LC40_RS07305.
- dTTP + Uridine -> dTDP + proton + UMP in the cytoplasm. uridine kinase (dTTP:Uridine) (EC 2.7.1.48), encoded by LC40_RS07305.
- alpha-D-Ribose 5-phosphate + uracil <-> Water + Pseudouridine 5-phosphate in the cytoplasm. yUMP synthetase (EC 4.2.1.70), encoded by unknown genes and LC40_RS05115 and unknown gene.